# O-Antigen repeat unit biosynthesis - Chryseobacterium sp. IHB B 17019
KEGG pathway cih00542
Organism: Chryseobacterium sp. IHB B 17019 (Prokaryotes > Bacteria > Bacteroidota > Chryseobacterium)
Projected from a reference pathway through KEGG orthologs, so not all of it need apply to this organism.
Class: Metabolism > Glycan biosynthesis and metabolism

Genes:
ATE47_18645: UDP-N-acetylmuramyl pentapeptide phosphotransferase [K02851; EC 2.7.8.33, 2.7.8.35]
